One subsystem of AGORA2 Streptococcus agalactiae GB00084, a genome-scale metabolic model of Streptococcus agalactiae GB00084, version 2.01: 13 reactions and 15 genes.

reaction | equation | compartment | EC | gene rule | PMID
3,4-Dihydroxy-2-butanone-4-phosphate synthase | D-ribulose 5-phosphate(2-) => 3,4-dihydroxy-2-butanone 4-phosphate + Formate + H+ | cytosol | 4.1.99.12 | 1154899.3.261_6.peg | -
riboflavin synthase | 4-(1-D-Ribitylamino)-5-aminouracil + 3,4-dihydroxy-2-butanone 4-phosphate => 6,7-Dimethyl-8-(1-D-ribityl)lumazine + 2 H2O + phosphate | cytosol | 2.5.1.9 | 1154899.3.260_8.peg | -
riboflavin synthase | 2 6,7-Dimethyl-8-(1-D-ribityl)lumazine => 4-(1-D-Ribitylamino)-5-aminouracil + Riboflavin | cytosol | 2.5.1.9 | 1154899.3.262_10.peg | -
Riboflavin Kinase | ATP + Riboflavin => ADP + FMN + H+ | cytosol | 2.7.1.26 | 1154899.3.42_19_17.peg | -
FMN Adenylyltransferase | ATP + FMN + H+ => FAD + Diphosphate | cytosol | 2.7.7.2 | 1154899.3.42_19_17.peg | -
FMN reductase | FMN + H+ + NADH => Reduced FMN + NAD+ | cytosol | 1.5.1.29 | WP_000673642.1 or WP_000766632.1 | -
diaminohydroxyphosphoribosylaminopryrimidine deaminase (25drapp) | 2,5-Diamino-6-(ribosylamino)-4-(3H)-pyrimidinone 5-phosphate + H2O + H+ => 5-Amino-6-(5-phosphoribosylamino)uracil + Ammonium | cytosol | 3.5.4.26 | 1154899.3.263_2_5.peg | -
5-amino-6-(5-phosphoribosylamino)uracil reductase | 5-Amino-6-(5-phosphoribosylamino)uracil + H+ + NADPH => 5-Amino-6-(5-phosphoribitylamino)uracil + NADP+ | cytosol | 1.1.1.193 | 1154899.3.263_2_5.peg | -
pyrimidine phosphatase | 5-Amino-6-(5-phosphoribitylamino)uracil + H2O => 4-(1-D-Ribitylamino)-5-aminouracil + phosphate | cytosol | 3.1.3.- | - | -
GTP cyclohydrolase II | GTP + 3 H2O => 2,5-Diamino-6-hydroxy-4-(5-phosphoribosylamino)-pyrimidine + Formate + 2 H+ + Diphosphate | cytosol | 3.5.4.25 | 1154899.3.261_6.peg | -
diaminohydroxyphosphoribosylaminopyrimidine deaminase | 2,5-Diamino-6-hydroxy-4-(5-phosphoribosylamino)-pyrimidine + H2O + H+ => 5-Amino-6-(5-phosphoribosylamino)uracil + Ammonium | cytosol | 3.5.4.26 | SAG0308_RS119430 and SAG0308_RS119430 | -
GTP diphosphokinase | ATP + GTP => AMP + Guanosine 3-diphosphate 5-triphosphate + H+ | cytosol | 2.7.6.5 | SAG0308_RS113660 or (QOR44_RS09180 [WP_000237872.1] or WP_000061344.1 or SAG0308_RS110995 or WP_000449636.1 or SAG0308_RS117395) | -
5-Nucleotidase (dTMP) | H2O + NMN => phosphate + N-Ribosylnicotinamide | cytosol | 3.1.3.35, 3.1.3.5, 3.1.3.89 | SAG0308_RS111015 | -

Subsystem: Vitamin B2 metabolism